Transport, periplasmatic in Escherichia coli O08 (part 3 of 6)
Subsystem of AGORA2 Escherichia coli O08, a genome-scale metabolic model of Escherichia coli O08, version 2.01. It holds 1159 reactions.

- Cu2+ [extracellular space] <-> Cu2+ [periplasm]. Cu2+ diffusion extracellular to periplasm, no gene assigned.
- ATP [cytosol] + Cu2+ [periplasm] + Water [cytosol] -> ADP [cytosol] + Cu2+ [cytosol] + proton [cytosol] + hydrogenphosphate [cytosol]. Copper transport via ABC system, periplasmatic, no gene assigned.
- ATP [cytosol] + Cu2+ [cytosol] + Water [cytosol] -> ADP [cytosol] + Cu2+ [periplasm] + proton [cytosol] + hydrogenphosphate [cytosol]. Copper export via ATPase, periplasmatic, no gene assigned.
- cerivastatin-M1-glucuronide [extracellular space] <-> cerivastatin-M1-glucuronide [periplasm]. cerivastatin-M1-glucuronide diffusion extracellular to periplasm, no gene assigned.
- cerivastatin-M1-glucuronide [periplasm] + proton [periplasm] -> cerivastatin-M1-glucuronide [cytosol] + proton [cytosol]. Glucuronate transport in via proton symport cerivastatin-M1-glucuronide, periplasmatic, no gene assigned.
- cerivastatin-M23-glucuronide [extracellular space] <-> cerivastatin-M23-glucuronide [periplasm]. cerivastatin-M23-glucuronide diffusion extracellular to periplasm, no gene assigned.
- cerivastatin-M23-glucuronide [periplasm] + proton [periplasm] -> cerivastatin-M23-glucuronide [cytosol] + proton [cytosol]. Glucuronate transport in via proton symport cerivastatin-M23-glucuronide, periplasmatic, no gene assigned.
- Cyanate [extracellular space] <-> Cyanate [periplasm]. Cyanate diffusion extracellular to periplasm, no gene assigned.
- Cyanate [periplasm] + proton [periplasm] -> Cyanate [cytosol] + proton [cytosol]. Cyanate transport via proton symport, periplasmatic, no gene assigned.
- Cytidine [extracellular space] <-> Cytidine [periplasm]. Cytidine diffusion extracellular to periplasm, no gene assigned.
- Cytidine [periplasm] + proton [periplasm] -> Cytidine [cytosol] + proton [cytosol]. cytidine transport in via proton symport, periplasmatic, no gene assigned.
- Cytidine [periplasm] + Sodium [periplasm] -> Cytidine [cytosol] + Sodium [cytosol]. Cytidine Transport in via Sodium Symport, periplasmatic, no gene assigned.
- Clonazepam [extracellular space] <-> Clonazepam [periplasm]. Clonazepam diffusion extracellular to periplasm, no gene assigned.
- Deaminated Amiodarone Glucuronide (M14) [extracellular space] <-> Deaminated Amiodarone Glucuronide (M14) [periplasm]. Deaminated Amiodarone Glucuronide (M14) diffusion extracellular to periplasm, no gene assigned.
- Deaminated Amiodarone Glucuronide (M14) [periplasm] + proton [periplasm] -> Deaminated Amiodarone Glucuronide (M14) [cytosol] + proton [cytosol]. Glucuronate transport in via proton symport Deaminated Amiodarone Glucuronide (M14), periplasmatic, no gene assigned.
- Deaminated Amiodarone (M5) [cytosol] -> Deaminated Amiodarone (M5) [periplasm]. beta-glucuronidase reaction product export Deaminated Amiodarone (M5), periplasmatic, no gene assigned.
- Deaminated Amiodarone (M5) [extracellular space] <-> Deaminated Amiodarone (M5) [periplasm]. Deaminated Amiodarone (M5) diffusion extracellular to periplasm, no gene assigned.
- 2-deoxyadenosine [extracellular space] <-> 2-deoxyadenosine [periplasm]. 2-deoxyadenosine diffusion extracellular to periplasm, no gene assigned.
- 2-deoxyadenosine [periplasm] + proton [periplasm] <-> 2-deoxyadenosine [cytosol] + proton [cytosol]. deoxyadenosine transport in via proton symport reversible, periplasmatic, no gene assigned.
- Diclofenac Acyl Glucuronide [extracellular space] <-> Diclofenac Acyl Glucuronide [periplasm]. Diclofenac Acyl Glucuronide diffusion extracellular to periplasm, no gene assigned.
- Diclofenac Acyl Glucuronide [periplasm] + proton [periplasm] -> Diclofenac Acyl Glucuronide [cytosol] + proton [cytosol]. Glucuronate transport in via proton symport Diclofenac Acyl Glucuronide, periplasmatic, no gene assigned.
- Diclofenac [cytosol] -> Diclofenac [periplasm]. beta-glucuronidase reaction product export Diclofenac, periplasmatic, no gene assigned.
- Diclofenac [extracellular space] <-> Diclofenac [periplasm]. Diclofenac diffusion extracellular to periplasm, no gene assigned.
- deoxycholic acid [extracellular space] <-> deoxycholic acid [periplasm]. deoxycholic acid diffusion extracellular to periplasm, no gene assigned.
- Deoxycytidine [extracellular space] <-> Deoxycytidine [periplasm]. Deoxycytidine diffusion extracellular to periplasm, no gene assigned.
- Deoxycytidine [periplasm] + proton [periplasm] <-> Deoxycytidine [cytosol] + proton [cytosol]. deoxycytidine transport in via proton symport reversible, periplasmatic, no gene assigned.
- Di-N-Desethylamiodarone Glucuronide Conjugate (DDEA_Glc) [extracellular space] <-> Di-N-Desethylamiodarone Glucuronide Conjugate (DDEA_Glc) [periplasm]. Di-N-Desethylamiodarone Glucuronide Conjugate (DDEA_Glc)  diffusion extracellular to periplasm, no gene assigned.
- Di-N-Desethylamiodarone Glucuronide Conjugate (DDEA_Glc) [periplasm] + proton [periplasm] -> Di-N-Desethylamiodarone Glucuronide Conjugate (DDEA_Glc) [cytosol] + proton [cytosol]. Glucuronate transport in via proton symport Di-N-Desethylamiodarone Glucuronide Conjugate (DDEA_Glc), periplasmatic, no gene assigned.
- Di-N-Desethylamiodarone (DDEA) [cytosol] -> Di-N-Desethylamiodarone (DDEA) [periplasm]. beta-glucuronidase reaction product export Di-N-Desethylamiodarone (DDEA), periplasmatic, no gene assigned.
- Di-N-Desethylamiodarone (DDEA) [extracellular space] <-> Di-N-Desethylamiodarone (DDEA) [periplasm]. Di-N-Desethylamiodarone (DDEA)  diffusion extracellular to periplasm, no gene assigned.
- Desmethylastemozole Glucuronide [extracellular space] <-> Desmethylastemozole Glucuronide [periplasm]. Desmethylastemozole Glucuronide diffusion extracellular to periplasm, no gene assigned.
- Desmethylastemozole Glucuronide [periplasm] + proton [periplasm] -> Desmethylastemozole Glucuronide [cytosol] + proton [cytosol]. Glucuronate transport in via proton symport Desmethylastemozole Glucuronide, periplasmatic, no gene assigned.
- Desmethylastemizole [cytosol] -> Desmethylastemizole [periplasm]. beta-glucuronidase reaction product export Desmethylastemizole, periplasmatic, no gene assigned.
- Desmethylastemizole [extracellular space] <-> Desmethylastemizole [periplasm]. Desmethylastemizole diffusion extracellular to periplasm, no gene assigned.
- Gemcitabine [extracellular space] <-> Gemcitabine [periplasm]. Gemcitabine diffusion extracellular to periplasm, no gene assigned.
- Gemcitabine + Water + proton -> 2,2-Difluorodeoxyuridine + Ammonium in the periplasm. Cytidine Deaminase (Gemcitabine), periplasmatic, no gene assigned.
- 2,2-Difluorodeoxyuridine [extracellular space] <-> 2,2-Difluorodeoxyuridine [periplasm]. 2,2-Difluorodeoxyuridine diffusion extracellular to periplasm, no gene assigned.
- glycochenodeoxycholate [extracellular space] <-> glycochenodeoxycholate [periplasm]. glycochenodeoxycholate diffusion extracellular to periplasm, no gene assigned.
- Deoxyguanosine [extracellular space] <-> Deoxyguanosine [periplasm]. Deoxyguanosine diffusion extracellular to periplasm, no gene assigned.
- Deoxyguanosine [periplasm] + proton [periplasm] -> Deoxyguanosine [cytosol] + proton [cytosol]. deoxyguanosine transport in via proton symport, periplasmatic, no gene assigned.
- 5,6-Dihydro-5-fluorouracil [extracellular space] <-> 5,6-Dihydro-5-fluorouracil [periplasm]. 5,6-Dihydro-5-fluorouracil diffusion extracellular to periplasm, no gene assigned.
- 5,6-Dihydro-5-fluorouracil [periplasm] <-> 5,6-Dihydro-5-fluorouracil [cytosol]. 5,6-Dihydro 5-Fluoro Uracil Transport via Faciliated Diffusion, periplasmatic, no gene assigned.
- 2,3-dihydroxicinnamic acid [extracellular space] <-> 2,3-dihydroxicinnamic acid [periplasm]. 2,3-dihydroxicinnamic acid diffusion extracellular to periplasm, no gene assigned.
- 2,3-dihydroxicinnamic acid [periplasm] + proton [periplasm] <-> 2,3-dihydroxicinnamic acid [cytosol] + proton [cytosol]. 2,3-dihydroxicinnamic acid transport in via proton symport reversible, periplasmatic, no gene assigned.
- 3-(2,3-Dihydroxyphenyl)propanoate [extracellular space] <-> 3-(2,3-Dihydroxyphenyl)propanoate [periplasm]. 3-(2,3-Dihydroxyphenyl)propanoate diffusion extracellular to periplasm, no gene assigned.
- 3-(2,3-Dihydroxyphenyl)propanoate [periplasm] + proton [periplasm] <-> 3-(2,3-Dihydroxyphenyl)propanoate [cytosol] + proton [cytosol]. 3-(2,3-Dihydroxyphenyl)propanoate transport in via proton symport reversible, periplasmatic, no gene assigned.
- Digoxin 16-Glucuronide [extracellular space] <-> Digoxin 16-Glucuronide [periplasm]. Digoxin 16-Glucuronide diffusion extracellular to periplasm, no gene assigned.
- Digoxin 16-Glucuronide [periplasm] + proton [periplasm] -> Digoxin 16-Glucuronide [cytosol] + proton [cytosol]. Glucuronate transport in via proton symport Digoxin 16-Glucuronide, periplasmatic, no gene assigned.
- Digoxin [cytosol] -> Digoxin [periplasm]. beta-glucuronidase reaction product export Digoxin, periplasmatic, no gene assigned.
- Digoxin [extracellular space] <-> Digoxin [periplasm]. Digoxin diffusion extracellular to periplasm, no gene assigned.
- Deoxyinosine [extracellular space] <-> Deoxyinosine [periplasm]. Deoxyinosine diffusion extracellular to periplasm, no gene assigned.
- Deoxyinosine [periplasm] + proton [periplasm] -> Deoxyinosine [cytosol] + proton [cytosol]. deoxyinosine transport in via proton symport, periplasmatic, no gene assigned.
- Deleobuvir Glucuronide [extracellular space] <-> Deleobuvir Glucuronide [periplasm]. Deleobuvir Glucuronide diffusion extracellular to periplasm, no gene assigned.
- Deleobuvir Glucuronide [periplasm] + proton [periplasm] -> Deleobuvir Glucuronide [cytosol] + proton [cytosol]. Glucuronate transport in via proton symport Deleobuvir Glucuronide, periplasmatic, no gene assigned.
- Deleobuvir [cytosol] -> Deleobuvir [periplasm]. beta-glucuronidase reaction product export Deleobuvir, periplasmatic, no gene assigned.
- Deleobuvir [extracellular space] <-> Deleobuvir [periplasm]. Deleobuvir diffusion extracellular to periplasm, no gene assigned.
- Dimethylamine [extracellular space] <-> Dimethylamine [periplasm]. Dimethylamine diffusion extracellular to periplasm, no gene assigned.
- Dimethylamine [periplasm] + proton [periplasm] <-> Dimethylamine [cytosol] + proton [cytosol]. Dimethylamine transport via proton symport, reversible, periplasmatic, no gene assigned.
- Dimethyl sulfoxide [extracellular space] <-> Dimethyl sulfoxide [periplasm]. Dimethyl sulfoxide diffusion extracellular to periplasm, no gene assigned.
- Dimethyl sulfide [extracellular space] <-> Dimethyl sulfide [periplasm]. Dimethyl sulfide diffusion extracellular to periplasm, no gene assigned.
- 5-O-Desmethyl Donepezil [cytosol] -> 5-O-Desmethyl Donepezil [periplasm]. beta-glucuronidase reaction product export 5-O-Desmethyl Donepezil, periplasmatic, no gene assigned.
- 5-O-Desmethyl Donepezil [extracellular space] <-> 5-O-Desmethyl Donepezil [periplasm]. 5-O-Desmethyl Donepezil diffusion extracellular to periplasm, no gene assigned.
- 6-O-Desmethyldonepezil [cytosol] -> 6-O-Desmethyldonepezil [periplasm]. beta-glucuronidase reaction product export 6-O-Desmethyldonepezil, periplasmatic, no gene assigned.
- 6-O-Desmethyldonepezil [extracellular space] <-> 6-O-Desmethyldonepezil [periplasm]. 6-O-Desmethyldonepezil diffusion extracellular to periplasm, no gene assigned.
- Donepezil Metabolite M11 [extracellular space] <-> Donepezil Metabolite M11 [periplasm]. Donepezil Metabolite M11 diffusion extracellular to periplasm, no gene assigned.
- Donepezil Metabolite M11 [periplasm] + proton [periplasm] -> Donepezil Metabolite M11 [cytosol] + proton [cytosol]. Glucuronate transport in via proton symport Donepezil Metabolite M11, periplasmatic, no gene assigned.
- Donepezil Metabolite M12 [extracellular space] <-> Donepezil Metabolite M12 [periplasm]. Donepezil Metabolite M12 diffusion extracellular to periplasm, no gene assigned.
- Donepezil Metabolite M12 [periplasm] + proton [periplasm] -> Donepezil Metabolite M12 [cytosol] + proton [cytosol]. Glucuronate transport in via proton symport Donepezil Metabolite M12, periplasmatic, no gene assigned.
- Donepezil Metabolite M13 [extracellular space] <-> Donepezil Metabolite M13 [periplasm]. Donepezil Metabolite M13 diffusion extracellular to periplasm, no gene assigned.
- Donepezil Metabolite M13 [periplasm] + proton [periplasm] -> Donepezil Metabolite M13 [cytosol] + proton [cytosol]. Glucuronate transport in via proton symport Donepezil Metabolite M13, periplasmatic, no gene assigned.
- Donepezil Metabolite M14 [extracellular space] <-> Donepezil Metabolite M14 [periplasm]. Donepezil Metabolite M14 diffusion extracellular to periplasm, no gene assigned.
- Donepezil Metabolite M14 [periplasm] + proton [periplasm] -> Donepezil Metabolite M14 [cytosol] + proton [cytosol]. Glucuronate transport in via proton symport Donepezil Metabolite M14, periplasmatic, no gene assigned.
- Donepezil Metabolite M9 [cytosol] -> Donepezil Metabolite M9 [periplasm]. beta-glucuronidase reaction product export Donepezil Metabolite M9, periplasmatic, no gene assigned.
- Donepezil Metabolite M9 [extracellular space] <-> Donepezil Metabolite M9 [periplasm]. Donepezil Metabolite M9 diffusion extracellular to periplasm, no gene assigned.
- Etravarine Dihydroxylated Glucuronide [extracellular space] <-> Etravarine Dihydroxylated Glucuronide [periplasm]. Etravarine Dihydroxylated Glucuronide diffusion extracellular to periplasm, no gene assigned.
- Etravarine Dihydroxylated Glucuronide [periplasm] + proton [periplasm] -> Etravarine Dihydroxylated Glucuronide [cytosol] + proton [cytosol]. Glucuronate transport in via proton symport Etravarine Dihydroxylated Glucuronide, periplasmatic, no gene assigned.
- Etravarine Dihydroxylated (M4, M5, M6) [cytosol] -> Etravarine Dihydroxylated (M4, M5, M6) [periplasm]. beta-glucuronidase reaction product export Etravarine Dihydroxylated (M4  M5  M6), periplasmatic, no gene assigned.
- Etravarine Dihydroxylated (M4, M5, M6) [extracellular space] <-> Etravarine Dihydroxylated (M4, M5, M6) [periplasm]. Etravarine Dihydroxylated (M4, M5, M6) diffusion extracellular to periplasm, no gene assigned.
- Dihydroxyvoriconazole Glucuronide [extracellular space] <-> Dihydroxyvoriconazole Glucuronide [periplasm]. Dihydroxyvoriconazole Glucuronide diffusion extracellular to periplasm, no gene assigned.
- Dihydroxyvoriconazole Glucuronide [periplasm] + proton [periplasm] -> Dihydroxyvoriconazole Glucuronide [cytosol] + proton [cytosol]. Glucuronate transport in via proton symport Dihydroxyvoriconazole Glucuronide, periplasmatic, no gene assigned.
- Dihydroxyvoriconazole [cytosol] -> Dihydroxyvoriconazole [periplasm]. beta-glucuronidase reaction product export Dihydroxyvoriconazole, periplasmatic, no gene assigned.
- Dihydroxyvoriconazole [extracellular space] <-> Dihydroxyvoriconazole [periplasm]. Dihydroxyvoriconazole diffusion extracellular to periplasm, no gene assigned.
- 2-deoxy-D-ribose [extracellular space] <-> 2-deoxy-D-ribose [periplasm]. 2-deoxy-D-ribose diffusion extracellular to periplasm, no gene assigned.
- ATP [cytosol] + 2-deoxy-D-ribose [periplasm] + Water [cytosol] -> ADP [cytosol] + 2-deoxy-D-ribose [cytosol] + proton [cytosol] + hydrogenphosphate [cytosol]. Deoxyribose transport via ABC system, periplasmatic, no gene assigned.
- Deoxyuridine [extracellular space] <-> Deoxyuridine [periplasm]. Deoxyuridine diffusion extracellular to periplasm, no gene assigned.
- Deoxyuridine [periplasm] + proton [periplasm] -> Deoxyuridine [cytosol] + proton [cytosol]. deoxyuridine transport in via proton symport, periplasmatic, no gene assigned.
- Dextrorphan O-Glucuronide [extracellular space] <-> Dextrorphan O-Glucuronide [periplasm]. Dextrorphan O-Glucuronide diffusion extracellular to periplasm, no gene assigned.
- Dextrorphan O-Glucuronide [periplasm] + proton [periplasm] -> Dextrorphan O-Glucuronide [cytosol] + proton [cytosol]. Glucuronate transport in via proton symport Dextrorphan O-Glucuronide, periplasmatic, no gene assigned.
- Dextrorphan [cytosol] -> Dextrorphan [periplasm]. beta-glucuronidase reaction product export Dextrorphan, periplasmatic, no gene assigned.
- Dextrorphan [extracellular space] <-> Dextrorphan [periplasm]. Dextrorphan diffusion extracellular to periplasm, no gene assigned.
- Efavirenz Glucuronide [extracellular space] <-> Efavirenz Glucuronide [periplasm]. Efavirenz Glucuronide diffusion extracellular to periplasm, no gene assigned.
- Efavirenz Glucuronide [periplasm] + proton [periplasm] -> Efavirenz Glucuronide [cytosol] + proton [cytosol]. Glucuronate transport in via proton symport Efavirenz Glucuronide, periplasmatic, no gene assigned.
- Efavirenz [cytosol] -> Efavirenz [periplasm]. beta-glucuronidase reaction product export Efavirenz, periplasmatic, no gene assigned.
- Efavirenz [extracellular space] <-> Efavirenz [periplasm]. Efavirenz diffusion extracellular to periplasm, no gene assigned.
- Eltrombopag Glucuronide (M2) [extracellular space] <-> Eltrombopag Glucuronide (M2) [periplasm]. Eltrombopag Glucuronide (M2) diffusion extracellular to periplasm, no gene assigned.
- Eltrombopag Glucuronide (M2) [periplasm] + proton [periplasm] -> Eltrombopag Glucuronide (M2) [cytosol] + proton [cytosol]. Glucuronate transport in via proton symport Eltrombopag Glucuronide (M2), periplasmatic, no gene assigned.
- Eltrombopag M3 (Glucuronide Conjugate) [extracellular space] <-> Eltrombopag M3 (Glucuronide Conjugate) [periplasm]. Eltrombopag M3 (Glucuronide Conjugate) diffusion extracellular to periplasm, no gene assigned.
- Eltrombopag M3 (Glucuronide Conjugate) [periplasm] + proton [periplasm] -> Eltrombopag M3 (Glucuronide Conjugate) [cytosol] + proton [cytosol]. Glucuronate transport in via proton symport Eltrombopag M3 (Glucuronide Conjugate), periplasmatic, no gene assigned.
- Eltrombopag M4 (Glucuronide Conjugate) [extracellular space] <-> Eltrombopag M4 (Glucuronide Conjugate) [periplasm]. Eltrombopag M4 (Glucuronide Conjugate) diffusion extracellular to periplasm, no gene assigned.
- Eltrombopag M4 (Glucuronide Conjugate) [periplasm] + proton [periplasm] -> Eltrombopag M4 (Glucuronide Conjugate) [cytosol] + proton [cytosol]. Glucuronate transport in via proton symport Eltrombopag M4 (Glucuronide Conjugate), periplasmatic, no gene assigned.
- Eltrombopag [cytosol] -> Eltrombopag [periplasm]. beta-glucuronidase reaction product export Eltrombopag, periplasmatic, no gene assigned.
- Eltrombopag [extracellular space] <-> Eltrombopag [periplasm]. Eltrombopag diffusion extracellular to periplasm, no gene assigned.
- 17beta-estradiol 3-glucosiduronic acid [extracellular space] <-> 17beta-estradiol 3-glucosiduronic acid [periplasm]. 17beta-estradiol 3-glucosiduronic acid diffusion extracellular to periplasm, no gene assigned.
- 17beta-estradiol 3-glucosiduronic acid [periplasm] + proton [periplasm] -> 17beta-estradiol 3-glucosiduronic acid [cytosol] + proton [cytosol]. Glucuronate transport in via proton symport estradiol-17-glucuronide, periplasmatic, no gene assigned.
- Estradiol c [cytosol] -> Estradiol c [periplasm]. beta-glucuronidase reaction product export estradiol, periplasmatic, no gene assigned.
- Estradiol c [extracellular space] <-> Estradiol c [periplasm]. estradiol diffusion extracellular to periplasm, no gene assigned.
- 16-Glucuronide-estriol [extracellular space] <-> 16-Glucuronide-estriol [periplasm]. 16-Glucuronide-estriol diffusion extracellular to periplasm, no gene assigned.
- 16-Glucuronide-estriol [periplasm] + proton [periplasm] -> 16-Glucuronide-estriol [cytosol] + proton [cytosol]. Glucuronate transport in via proton symport estriol-16-glucuronide, periplasmatic, no gene assigned.
- Estriol c [cytosol] -> Estriol c [periplasm]. beta-glucuronidase reaction product export estriol, periplasmatic, no gene assigned.
- Estriol c [extracellular space] <-> Estriol c [periplasm]. estriol diffusion extracellular to periplasm, no gene assigned.
- estrone 3-glucosiduronic acid [extracellular space] <-> estrone 3-glucosiduronic acid [periplasm]. estrone 3-glucosiduronic acid diffusion extracellular to periplasm, no gene assigned.
- estrone 3-glucosiduronic acid [periplasm] + proton [periplasm] -> estrone 3-glucosiduronic acid [cytosol] + proton [cytosol]. Glucuronate transport in via proton symport Estrone-3-glucuronide, periplasmatic, no gene assigned.
- Estrone cytosol [extracellular space] <-> Estrone cytosol [periplasm]. estrone diffusion extracellular to periplasm, no gene assigned.
- Estrone cytosol [cytosol] -> Estrone cytosol [periplasm]. beta-glucuronidase reaction product export estrone, periplasmatic, no gene assigned.
- Ethanolamine [extracellular space] <-> Ethanolamine [periplasm]. etha[c] diffusion extracellular to periplasm, no gene assigned.
- Ethanolamine [periplasm] + proton [periplasm] -> Ethanolamine [cytosol] + proton [cytosol]. Ethanolamine transport in via proton symport, periplasmatic, no gene assigned.
- ethanesulfonate [extracellular space] <-> ethanesulfonate [periplasm]. ethanesulfonate diffusion extracellular to periplasm, no gene assigned.
- ATP [cytosol] + ethanesulfonate [periplasm] + Water [cytosol] -> ADP [cytosol] + ethanesulfonate [cytosol] + proton [cytosol] + hydrogenphosphate [cytosol]. ethanesulfonate transport via ABC system, periplasmatic, no gene assigned.
- Ethanol [extracellular space] <-> Ethanol [periplasm]. ethanol diffusion extracellular to periplasm, no gene assigned.
- Ethanol [periplasm] + proton [periplasm] <-> Ethanol [cytosol] + proton [cytosol]. ethanol reversible transport via proton symport, periplasmatic, no gene assigned.
- Ezetimibe Glucuronide [extracellular space] <-> Ezetimibe Glucuronide [periplasm]. Ezetimibe Glucuronide diffusion extracellular to periplasm, no gene assigned.
- Ezetimibe Glucuronide [periplasm] + proton [periplasm] -> Ezetimibe Glucuronide [cytosol] + proton [cytosol]. Glucuronate transport in via proton symport Ezetimibe Glucuronide, periplasmatic, no gene assigned.
- Ezetimibe [cytosol] -> Ezetimibe [periplasm]. beta-glucuronidase reaction product export Ezetimibe, periplasmatic, no gene assigned.
- Ezetimibe [extracellular space] <-> Ezetimibe [periplasm]. Ezetimibe diffusion extracellular to periplasm, no gene assigned.
- formaldehyde [extracellular space] <-> formaldehyde [periplasm]. formaldehyde diffusion extracellular to periplasm, no gene assigned.
- formaldehyde [periplasm] <-> formaldehyde [cytosol]. Free Diffusion, periplasmatic, no gene assigned.
- 5-Fluorocytosine [extracellular space] <-> 5-Fluorocytosine [periplasm]. 5-Fluorocytosine diffusion extracellular to periplasm, no gene assigned.
- 5-Fluorocytosine [periplasm] <-> 5-Fluorocytosine [cytosol]. 5-fluorocytosine transport via Faciliated Diffusion, periplasmatic, no gene assigned.
- Fe2+ [extracellular space] <-> Fe2+ [periplasm]. Fe2+ diffusion extracellular to periplasm, no gene assigned.
- ATP [cytosol] + Fe2+ [periplasm] + Water [cytosol] -> ADP [cytosol] + Fe2+ [cytosol] + proton [cytosol] + hydrogenphosphate [cytosol]. iron (II) transport via ABC system, periplasmatic, no gene assigned.
- Fe3+ [extracellular space] <-> Fe3+ [periplasm]. Fe3+ diffusion extracellular to periplasm, no gene assigned.
- ATP [cytosol] + Fe3+ [periplasm] + Water [cytosol] -> ADP [cytosol] + Fe3+ [cytosol] + proton [cytosol] + hydrogenphosphate [cytosol]. iron (III) transport via ABC system, periplasmatic (EC 3.6.3.30), no gene assigned.
- Fe3+ [periplasm] -> Fe3+ [cytosol]. iron III transport, periplasmatic, no gene assigned.
- Ferrichrome [extracellular space] <-> Ferrichrome [periplasm]. Ferrichrome diffusion extracellular to periplasm, no gene assigned.
- ATP [cytosol] + Ferrichrome [periplasm] + Water [cytosol] -> ADP [cytosol] + Ferrichrome [cytosol] + proton [cytosol] + hydrogenphosphate [cytosol]. Ferrichrome transport via ABC module, periplasmatic (EC 3.6.3.34), no gene assigned.
- Folate [cytosol] -> Folate [periplasm]. Folate secretion, periplasmatic, no gene assigned.
- Folate [extracellular space] <-> Folate [periplasm]. Folate diffusion extracellular to periplasm, no gene assigned.
- Formate [extracellular space] <-> Formate [periplasm]. Formate diffusion extracellular to periplasm, no gene assigned.
- Formate [periplasm] + proton [periplasm] <-> Formate [cytosol] + proton [cytosol]. formate transport in via proton symport, periplasmatic, no gene assigned.
- D-Fructuronate [extracellular space] <-> D-Fructuronate [periplasm]. D-Fructuronate diffusion extracellular to periplasm, no gene assigned.
- D-Fructuronate [periplasm] + proton [periplasm] <-> D-Fructuronate [cytosol] + proton [cytosol]. D-fructuronate transport via proton symport, reversible, periplasmatic, no gene assigned.
- D-Fructose [extracellular space] <-> D-Fructose [periplasm]. D-Fructose diffusion extracellular to periplasm, no gene assigned.
- D-Fructose [periplasm] + Phosphoenolpyruvate [cytosol] -> D-Fructose 1-phosphate [cytosol] + Pyruvate [cytosol]. D-fructose transport via PEP:Pyr PTS, periplasmatic, no gene assigned.
- L-Fucose 1-phosphate [extracellular space] <-> L-Fucose 1-phosphate [periplasm]. L-Fucose 1-phosphate diffusion extracellular to periplasm, no gene assigned.
- L-Fucose 1-phosphate [periplasm] + 2 hydrogenphosphate [cytosol] <-> L-Fucose 1-phosphate [cytosol] + 2 hydrogenphosphate [periplasm]. Fucose 1-phosphate transport via phosphate antiport, periplasmatic, no gene assigned.
- Fumarate [extracellular space] <-> Fumarate [periplasm]. Fumarate diffusion extracellular to periplasm, no gene assigned.
- Fumarate [periplasm] + 2 proton [periplasm] -> Fumarate [cytosol] + 2 proton [cytosol]. Fumarate transport via proton symport (2 H), periplasmatic, no gene assigned.
- Fumarate [cytosol] <-> Fumarate [periplasm]. Fumarate transport via diffusion, periplasmatic, no gene assigned.
- Fumarate [periplasm] + proton [periplasm] -> Fumarate [cytosol] + proton [cytosol]. fumarate irreversible transport via symport, periplasmatic, no gene assigned.
- fluvstatin-glucuronide [extracellular space] <-> fluvstatin-glucuronide [periplasm]. fluvstatin-glucuronide diffusion extracellular to periplasm, no gene assigned.
- fluvstatin-glucuronide [periplasm] + proton [periplasm] -> fluvstatin-glucuronide [cytosol] + proton [cytosol]. Glucuronate transport in via proton symport fluvstatin-glucuronide, periplasmatic, no gene assigned.
- des-isopropyl-dihydro-fluvastatin-tetranor-glucuronide [extracellular space] <-> des-isopropyl-dihydro-fluvastatin-tetranor-glucuronide [periplasm]. des-isopropyl-dihydro-fluvastatin-tetranor-glucuronide diffusion extracellular to periplasm, no gene assigned.
- des-isopropyl-dihydro-fluvastatin-tetranor-glucuronide [periplasm] + proton [periplasm] -> des-isopropyl-dihydro-fluvastatin-tetranor-glucuronide [cytosol] + proton [cytosol]. Glucuronate transport in via proton symport des-isopropyl-dihydro-fluvastatin-tetranor-glucuronide, periplasmatic, no gene assigned.
- des-isopropyl-dihydro-fluvastatin-tetranor [cytosol] -> des-isopropyl-dihydro-fluvastatin-tetranor [periplasm]. beta-glucuronidase reaction product export des-isopropyl-dihydro-fluvastatin-tetranor, periplasmatic, no gene assigned.
- des-isopropyl-dihydro-fluvastatin-tetranor [extracellular space] <-> des-isopropyl-dihydro-fluvastatin-tetranor [periplasm]. des-isopropyl-dihydro-fluvastatin-tetranor diffusion extracellular to periplasm, no gene assigned.
- fluvastatin [cytosol] -> fluvastatin [periplasm]. beta-glucuronidase reaction product export fluvastatin, periplasmatic, no gene assigned.
- fluvastatin [extracellular space] <-> fluvastatin [periplasm]. fluvastatin diffusion extracellular to periplasm, no gene assigned.
- D-Glucose 6-phosphate [extracellular space] <-> D-Glucose 6-phosphate [periplasm]. D-Glucose 6-phosphate diffusion extracellular to periplasm, no gene assigned.
- D-Glucose 6-phosphate [periplasm] + 2 hydrogenphosphate [cytosol] -> D-Glucose 6-phosphate [cytosol] + 2 hydrogenphosphate [periplasm]. Glucose-6-phosphate transport via phosphate antiport, periplasmatic, no gene assigned.
- D-Galactonate [extracellular space] <-> D-Galactonate [periplasm]. D-Galactonate diffusion extracellular to periplasm, no gene assigned.
- D-Galactonate [periplasm] + proton [periplasm] <-> D-Galactonate [cytosol] + proton [cytosol]. D-galactonate transport via proton symport, reversible, periplasmatic, no gene assigned.
- D-Galactarate [extracellular space] <-> D-Galactarate [periplasm]. D-Galactarate diffusion extracellular to periplasm, no gene assigned.
- D-Galactarate [periplasm] + proton [periplasm] <-> D-Galactarate [cytosol] + proton [cytosol]. galactarate transport in via proton symport, periplasmatic, no gene assigned.
- galactitol [extracellular space] <-> galactitol [periplasm]. galactitol diffusion extracellular to periplasm, no gene assigned.
- galactitol [periplasm] + Phosphoenolpyruvate [cytosol] -> Galactitol 1-phosphate [cytosol] + Pyruvate [cytosol]. Galactitol transport via PEP:Pyr PTS, periplasmatic, no gene assigned.
- D-Galacturonate [cytosol] + proton [cytosol] <-> D-Galacturonate [periplasm] + proton [periplasm]. galacturonate transport in via proton symport, periplasmatic, no gene assigned.
- D-Galacturonate [extracellular space] <-> D-Galacturonate [periplasm]. D-Galacturonate diffusion extracellular to periplasm, no gene assigned.
- D-Galactose [extracellular space] <-> D-Galactose [periplasm]. D-Galactose diffusion extracellular to periplasm, no gene assigned.
- ATP [cytosol] + D-Galactose [periplasm] + Water [cytosol] -> ADP [cytosol] + D-Galactose [cytosol] + proton [cytosol] + hydrogenphosphate [cytosol]. D-galactose transport via ABC system, periplasmatic (EC 3.6.3.17), no gene assigned.
- D-Galactose [periplasm] <-> D-Galactose [cytosol]. Galactose Transport (Uniport), periplasmatic, no gene assigned.
- D-Galactose [periplasm] + 2 proton [periplasm] -> D-Galactose [cytosol] + 2 proton [cytosol]. D-Galactose Transport via Proton Symport, periplasmatic, no gene assigned.
- D-Glucosamine [extracellular space] <-> D-Glucosamine [periplasm]. D-Glucosamine diffusion extracellular to periplasm, no gene assigned.
- D-Glucosamine [periplasm] + Phosphoenolpyruvate [cytosol] -> D-Glucosamine 6-phosphate [cytosol] + Pyruvate [cytosol]. D-glucosamine transport via PEP:Pyr PTS, periplasmatic, no gene assigned.
- gamma-butyrobetaine [cytosol] -> gamma-butyrobetaine [periplasm]. gamma-butyrobetaine transport, periplasmatic, no gene assigned.
- glycocholate [extracellular space] <-> glycocholate [periplasm]. Glycocholate diffusion extracellular to periplasm, no gene assigned.
- glucuronide-conjugate of 3-methoxy-acetaminophen [extracellular space] <-> glucuronide-conjugate of 3-methoxy-acetaminophen [periplasm]. glucuronide-conjugate of 3-methoxy-acetaminophen diffusion extracellular to periplasm, no gene assigned.
- glucuronide-conjugate of 3-methoxy-acetaminophen [periplasm] + proton [periplasm] -> glucuronide-conjugate of 3-methoxy-acetaminophen [cytosol] + proton [cytosol]. Glucuronate transport in via proton symport glucuronide-conjugate of 3-methoxy-acetaminophen, periplasmatic, no gene assigned.
- D-gluconate [extracellular space] <-> D-gluconate [periplasm]. D-gluconate diffusion extracellular to periplasm, no gene assigned.
- D-gluconate [periplasm] + proton [periplasm] <-> D-gluconate [cytosol] + proton [cytosol]. D-gluconate transport via proton symport, reversible, periplasmatic, no gene assigned.
- D-glucarate(2-) [extracellular space] <-> D-glucarate(2-) [periplasm]. D-glucarate(2-) diffusion extracellular to periplasm, no gene assigned.
- D-glucarate(2-) [periplasm] + proton [periplasm] <-> D-glucarate(2-) [cytosol] + proton [cytosol]. glucarate transport in via proton symport, periplasmatic, no gene assigned.
- D-glucuronate [extracellular space] <-> D-glucuronate [periplasm]. D-glucuronate diffusion extracellular to periplasm, no gene assigned.
- D-glucuronate [periplasm] + proton [periplasm] <-> D-glucuronate [cytosol] + proton [cytosol]. glucuronate transport in via proton symport, periplasmatic, no gene assigned.
- D-glucose [extracellular space] <-> D-glucose [periplasm]. D-glucose diffusion extracellular to periplasm, no gene assigned.
- ATP [cytosol] + D-glucose [periplasm] + Water [cytosol] -> ADP [cytosol] + D-glucose [cytosol] + proton [cytosol] + hydrogenphosphate [cytosol]. D-glucose transport via ABC system, periplasmatic (EC 3.6.3.17), no gene assigned.
- D-glucose [periplasm] + Phosphoenolpyruvate [cytosol] -> D-Glucose 6-phosphate [cytosol] + Pyruvate [cytosol]. D-glucose transport via PEP:Pyr PTS, periplasmatic, no gene assigned.
- L-glutamine [extracellular space] <-> L-glutamine [periplasm]. L-glutamine diffusion extracellular to periplasm, no gene assigned.
- ATP [cytosol] + L-glutamine [periplasm] + Water [cytosol] -> ADP [cytosol] + L-glutamine [cytosol] + proton [cytosol] + hydrogenphosphate [cytosol]. L-glutamine transport via ABC system, periplasmatic (EC 3.6.3.21), no gene assigned.
- L-glutamine [periplasm] + proton [periplasm] <-> L-glutamine [cytosol] + proton [cytosol]. L-glutamine reversible transport via proton symport, periplasmatic, no gene assigned.
- Galantamine Glucuronide [extracellular space] <-> Galantamine Glucuronide [periplasm]. Galantamine Glucuronide diffusion extracellular to periplasm, no gene assigned.
- Galantamine Glucuronide [periplasm] + proton [periplasm] -> Galantamine Glucuronide [cytosol] + proton [cytosol]. Glucuronate transport in via proton symport Galantamine Glucuronide, periplasmatic, no gene assigned.
- Galantamine [cytosol] -> Galantamine [periplasm]. beta-glucuronidase reaction product export Galantamine, periplasmatic, no gene assigned.
- Galantamine [extracellular space] <-> Galantamine [periplasm]. Galantamine diffusion extracellular to periplasm, no gene assigned.
- L-glutamate [extracellular space] <-> L-glutamate [periplasm]. L-glutamate diffusion extracellular to periplasm, no gene assigned.
- ATP [cytosol] + L-glutamate [periplasm] + Water [cytosol] -> ADP [cytosol] + L-glutamate [cytosol] + proton [cytosol] + hydrogenphosphate [cytosol]. L-glutamate transport via ABC system, periplasmatic (EC 3.6.3.21), no gene assigned.
- L-glutamate [periplasm] + proton [periplasm] -> L-glutamate [cytosol] + proton [cytosol]. L-glutamate transport in via proton symport, periplasmatic, no gene assigned.
- L-glutamate [periplasm] + Sodium [periplasm] -> L-glutamate [cytosol] + Sodium [cytosol]. Major Facilitator (Mfs) Tcdb:2.A.18.6.3, periplasmatic, no gene assigned.
- Glycyl-L-asparagine [extracellular space] <-> Glycyl-L-asparagine [periplasm]. Glycyl-L-asparagine diffusion extracellular to periplasm, no gene assigned.
- ATP [cytosol] + Glycyl-L-asparagine [periplasm] + Water [cytosol] -> ADP [cytosol] + Glycyl-L-asparagine [cytosol] + proton [cytosol] + hydrogenphosphate [cytosol]. Glycyl-L-asparagine transport via ABC system, periplasmatic, no gene assigned.